Path2Models BMID000000141449: Propanoate metabolism
Organism: Thioalkalivibrio sp. (strain HL-EbGR7)
11 reactions and 14 genes.
The model assigns no subsystems; reactions are grouped by the KEGG pathway of their KEGG reaction, so a group may be only a fragment of its pathway. Arrows are two-way because the pipeline did not curate directions.

1. Acetyl-CoA:acetyl-CoA C-acetyltransferase, EC 2.3.1.16, 2.3.1.9
   CoA + acetoacetyl-CoA(4-) ⇌ 2 acetyl-CoA(4-)  (intracellular)
   Genes: Tgr7_1514
   KEGG R00238

2. Acetyl-CoA:carbon-dioxide ligase (ADP-forming), EC 6.4.1.2
   H(+) + malonyl-CoA(5-) + ADP + phosphate ⇌ acetyl-CoA(4-) + ATP + bicarbonate  (intracellular)
   Genes: Tgr7_0368 or Tgr7_0369 or Tgr7_1177 or Tgr7_1255
   KEGG R00742

3. Propionyladenylate:CoA propionyltransferase, EC 6.2.1.1, 6.2.1.17
   H(+) + AMP + propionyl-CoA(4-) ⇌ CoA + propanoyl-AMP(1-)  (intracellular)
   Genes: Tgr7_1511 or Tgr7_1019
   KEGG R00926

4. ATP:propanoate adenylyltransferase, EC 2.8.3.1, 6.2.1.1, 6.2.1.17
   H(+) + ATP + propionate ⇌ diphosphate(3-) + propanoyl-AMP(1-)  (intracellular)
   Genes: Tgr7_1511 or Tgr7_1019
   KEGG R01354

5. propanoyl-CoA:oxaloacetate C-propanoyltransferase (thioester-hydrolysing, 1-carboxyethyl-forming), EC 2.3.3.5, 4.1.3.31
   H2O + oxaloacetate + propionyl-CoA(4-) ⇌ H(+) + (2R,3S)-2-methylcitrate + CoA  (intracellular)
   Genes: Tgr7_1508
   KEGG R00931

6. 2-Hydroxybutane-1,2,3-tricarboxylate hydro-lyase, EC 4.2.1.79
   (2R,3S)-2-methylcitrate ⇌ (Z)-but-2-ene-1,2,3-tricarboxylate + H2O  (intracellular)
   Genes: Tgr7_1507
   KEGG R04424

7. (2S,3R)-3-Hydroxybutane-1,2,3-tricarboxylate hydro-lyase, EC 4.2.1.99
   (2S,3R)-3-hydroxybutane-1,2,3-tricarboxylate ⇌ (Z)-but-2-ene-1,2,3-tricarboxylate + H2O  (intracellular)
   KEGG R04425

8. 2-Hydroxybutyrate:NAD+ oxidoreductase, EC 1.1.1.27
   H(+) + NADH(2-) + 2-oxobutanoate ⇌ 2-hydroxybutyrate + NAD(+)  (intracellular)
   Genes: Tgr7_1919
   KEGG R01000

9. Succinate:CoA ligase (ADP-forming), EC 6.2.1.4, 6.2.1.5
   ADP + phosphate + succinyl-CoA(5-) ⇌ CoA + succinate(2-) + ATP  (intracellular)
   Genes: Tgr7_0808 or Tgr7_0810
   KEGG R00405

10. (2S,3R)-3-hydroxybutane-1,2,3-tricarboxylate pyruvate-lyase (succinate-forming), EC 4.1.3.30
   pyruvate + succinate(2-) ⇌ (2S,3R)-3-hydroxybutane-1,2,3-tricarboxylate  (intracellular)
   Genes: Tgr7_1509 or MetaCyc_GH5B_1534_MONOMER
   KEGG R00409

11. Succinate:CoA ligase (GDP-forming), EC 6.2.1.4
   H(+) + CoA + succinate(2-) + GTP ⇌ GDP(2-) + phosphate + succinyl-CoA(5-)  (intracellular)
   Genes: Tgr7_0808 or Tgr7_0810
   KEGG R00432

Genes: Tgr7_0808, Tgr7_0810, Tgr7_1514, Tgr7_0368, Tgr7_0369, Tgr7_1177, Tgr7_1255, Tgr7_1507, Tgr7_1511, Tgr7_1019, Tgr7_1509, MetaCyc_GH5B_1534_MONOMER, Tgr7_1508, Tgr7_1919